# Autophagy - animal - Canis lupus dingo (dingo)
KEGG pathway clud04140
Organism: Canis lupus dingo (dingo) (Eukaryotes > Animals > Mammals > Carnivora)
The steps and any description are KEGG's general ones. This genome's genes are matched to them by orthology.
Class: Cellular Processes > Transport and catabolism

Autophagy (or macroautophagy) is a cellular catabolic pathway involving in protein degradation, organelle turnover, and non-selective breakdown of cytoplasmic components, which is evolutionarily conserved among eukaryotes and exquisitely regulated. This progress initiates with production of the autophagosome, a double-membrane intracellular structure of reticular origin that engulfs cytoplasmic contents and ultimately fuses with lysosomes for cargo degradation. Autophagy is regulated in response to extra- or intracellular stress and signals such as starvation, growth factor deprivation and ER stress. Constitutive level of autophagy plays an important role in cellular homeostasis and maintains quality control of essential cellular components.

Interactions and regulation (reference wiring, genes placed by orthology)
- Key: -> activation, -| inhibition, => induced expression, =| repressed expression, --- binding, -+- dissociation, ..> indirect effect, -/- lost interaction, ... state change.
- the complex of IGF1R + INS -> IRS1/IRS2/IRS4
- the complex of IGF1R + INS -> HRAS group (HRAS, KRAS, NRAS, MRAS, RRAS, RRAS2) (indirect effect)
- IRS1/IRS2/IRS4 -> PIK3CD group (PIK3CD, PIK3CB, PIK3CA, PIK3R2, PIK3R1, PIK3R3)
- PIK3CD group -> Phosphatidylinositol-3,4,5-trisphosphate (phosphorylation)
- Phosphatidylinositol-3,4,5-trisphosphate -> PDPK1
- PDPK1 -> AKT1/AKT3/AKT2 (phosphorylation)
- AKT1/AKT3/AKT2 -| the complex of TSC2 + TSC1 (phosphorylation)
- the complex of TSC2 + TSC1 -| RHEB
- RHEB -> the complex of RPTOR + DEPTOR + MTOR + AKT1S1 + MLST8
- the complex of RPTOR + DEPTOR + MTOR + AKT1S1 + MLST8 -> IGBP1; RPS6KB1/RPS6KB2
- the complex of RPTOR + DEPTOR + MTOR + AKT1S1 + MLST8 -| ULK1/ULK2; ATG13 (phosphorylation)
- RPS6KB1/RPS6KB2 -| IRS1/IRS2/IRS4 (indirect effect)
- IGBP1 -> PPP2CA/PPP2CB
- PPP2CA/PPP2CB -| ULK1/ULK2 (dephosphorylation)
- ULK1/ULK2 -> ATG2B/ATG2A; RB1CC1; ATG13; BECN1/BECN2; AMBRA1; SMCR8 (phosphorylation)
- ULK1/ULK2 -> ATG14
- ULK1/ULK2 --- ATG101
- ATG13 -> ATG9A/ATG9B; ATG14; VMP1
- ATG13 --- RB1CC1; ATG101
- RB1CC1 -> ATG16L1/ATG16L2
- VMP1 -> BECN1/BECN2
- BECN1/BECN2 -> NRBF2; PIK3C3
- NRBF2 -> PIK3C3
- PIK3C3 -> 1-Phosphatidyl-D-myo-inositol (phosphorylation)
- ATG14 -> NRBF2
- ATG14 --- BECN1/BECN2
- ATG2B/ATG2A --- WIPI2 group (WIPI2, WIPI1, WDR45B, WDR45)
- WIPI2 group -> ATG16L1/ATG16L2
- AMBRA1 -> BECN1/BECN2 (phosphorylation)
- AMBRA1 -> TRAF6
- TRAF6 -> ULK1/ULK2 (ubiquitination)
- HRAS group -> PDPK1 (indirect effect)
- HRAS group -> RAF1
- RAF1 -> MAP2K1/MAP2K2 (phosphorylation)
- MAP2K1/MAP2K2 -> MAPK3/MAPK1/112669083 [ERK] (phosphorylation)
- MAPK3/MAPK1/112669083 [ERK] -> the complex of TSC2 + TSC1 (phosphorylation)
- PTEN -| Phosphatidylinositol-3,4,5-trisphosphate (dephosphorylation)
- DEPTOR -| MTOR
- the complex of TBK1 + TANK -> SMCR8 (phosphorylation)
- the complex of C9orf72 + WDR41 + SMCR8 -> RAB8A/RAB39B
- RAB8A/RAB39B --- GDP
- RAB8A/RAB39B --- GTP
- RAB8A/RAB39B -> SQSTM1
- RAB1A -> C9orf72
- C9orf72 --- ULK1/ULK2; ATG13; RB1CC1
- HIF1A -> DDIT4; BNIP3 (indirect effect)
- BNIP3 -| RHEB; the complex of BCL2 + BCL2L1
- the complex of BCL2 + BCL2L1 -| BECN1/BECN2
- DDIT4 -> the complex of TSC2 + TSC1
- PRKCD -> MAPK10/MAPK9/MAPK8
- MAPK10/MAPK9/MAPK8 -| the complex of BCL2 + BCL2L1 (phosphorylation)
- the complex of RRAGA/RRAGB + RRAGD/RRAGC -> the complex of RPTOR + DEPTOR + MTOR + AKT1S1 + MLST8
- MLST8 --- MTOR
- CAMKK2 -> PRKAA2/PRKAA1 (phosphorylation)
- PRKAA2/PRKAA1 -> the complex of TSC2 + TSC1 (phosphorylation)
- PRKAA2/PRKAA1 -| RPTOR (phosphorylation)
- RPTOR --- MTOR
- MAP3K7 -> PRKAA2/PRKAA1 (phosphorylation)
- PRKACA/PRKACB -| PRKAA2/PRKAA1; ULK1/ULK2; ATG13; GABARAPL2 group (GABARAPL2, GABARAP, GABARAPL1, MAP1LC3B, MAP1LC3C, MAP1LC3A) (phosphorylation)
- PRKACA/PRKACB -> AKT1S1 (phosphorylation)
- AKT1S1 -| MTOR; RPTOR
- ITPR1 -| BECN1/BECN2
- TP53INP2 -> VMP1; GABARAPL2 group
- STX17 -> ATG14
- SUPT20H group (SUPT20H, 112654567 [SUPT20H], 112655275 [SUPT20H], 112655282 [SUPT20H]) -> ATG9A/ATG9B
- SH3GLB1 -> UVRAG; ATG9A/ATG9B
- UVRAG -| ATG14 (indirect effect)
- UVRAG -> RUBCN; BECN1/BECN2
- RUBCN -| PIK3C3 (indirect effect)
- PRAP1 -> STK11 (indirect effect)
- STK11 -> PRKAA2/PRKAA1 (phosphorylation)
- ERN1 -> MAPK10/MAPK9/MAPK8 (indirect effect)
- EIF2AK3 phosphorylates EIF2S1
- EIF2AK4 phosphorylates EIF2S1
- DAPK1/DAPK2/DAPK3 -> BECN1/BECN2 (phosphorylation)
- BAD -| the complex of BCL2 + BCL2L1
- HMGB1/112649329 [HMGB1]/112655637 [HMGB1] -> BECN1/BECN2
- PIK3R4 -> PIK3C3
- MTMR4/MTMR3 -| 1-Phosphatidyl-1D-myo-inositol 3-phosphate (dephosphorylation)
- 1-Phosphatidyl-1D-myo-inositol 3-phosphate -> WIPI2 group; ZFYVE1
- MTMR14 -| 1-Phosphatidyl-1D-myo-inositol 3-phosphate (dephosphorylation)
- ATG7 -> ATG12; GABARAPL2 group
- ATG12 --- ATG5
- ATG10 -> ATG12
- ATG16L1/ATG16L2 --- the complex of ATG5 + ATG12
- RAB33B -> ATG16L1/ATG16L2
- the complex of ATG12 + ATG5 + ATG16L1/ATG16L2 -> ATG3
- the complex of ATG12 + ATG5 + ATG16L1/ATG16L2 -> GABARAPL2 group (indirect effect)
- ATG3 -> GABARAPL2 group
- PRKCQ -> GABARAPL2 group (indirect effect)
- ATG4C group (ATG4C, ATG4B, ATG4D, ATG4A) -> GABARAPL2 group
- CFLAR -| ATG3
- Phosphatidylethanolamine --- GABARAPL2 group
- GABARAPL2 group --- SQSTM1 group (SQSTM1, NBR1, OPTN, CALCOCO2, TAX1BP1, WDFY3)
- SQSTM1 group --- UBA52 group (UBA52, RPS27A, UBB, UBC, 112652755 [RP-L40e], 112670842 [RP-S27Ae], 112649234 [RP-S27Ae])
- STX17 --- SNAP29
- SNAP29 --- VAMP8/125754196 [VAMP8]
- YKT6 --- SNAP29
- SNAP29 --- STX7
- GABARAPL2 group --- EPG5; PLEKHM1; VPS11 group (VPS11, VPS16, VPS18, VPS33A, VPS39, VPS41); BIRC6; GORASP2/GORASP1
- EPG5 --- RAB7A/RAB7B
- GORASP2/GORASP1 --- LAMP1/LAMP2
- VPS11 group --- RAB7A/RAB7B
- PLEKHM1 --- RAB7A/RAB7B

Genes
- INS (112663225): insulin [K04526]
- IGF1R (112653816): insulin-like growth factor 1 receptor isoform X1 [K05087; EC 2.7.10.1]
- IRS1 (112669817): insulin receptor substrate 1 [K16172]
- IRS2 (112655863): insulin receptor substrate 2 isoform X2 [K07187]
- IRS4 (112649305): insulin receptor substrate 4 [K17446]
- PIK3CD (112646871): phosphatidylinositol 4,5-bisphosphate 3-kinase catalytic subunit delta isoform isoform X5 [K00922; EC 2.7.1.153]
- PIK3CB (112661215): phosphatidylinositol 4,5-bisphosphate 3-kinase catalytic subunit beta isoform [K00922; EC 2.7.1.153]
- PIK3CA (112662621): phosphatidylinositol 4,5-bisphosphate 3-kinase catalytic subunit alpha isoform [K00922; EC 2.7.1.153]
- PIK3R2 (112666735): phosphatidylinositol 3-kinase regulatory subunit beta [K02649]
- PIK3R1 (112660199): phosphatidylinositol 3-kinase regulatory subunit alpha isoform X1 [K02649]
- PIK3R3 (112642563): phosphatidylinositol 3-kinase regulatory subunit gamma isoform X1 [K02649]
- PDPK1 (112640520): 3-phosphoinositide-dependent protein kinase 1 isoform X1 [K06276; EC 2.7.11.1]
- AKT1 (112658031): RAC-alpha serine/threonine-protein kinase [K04456; EC 2.7.11.1]
- AKT3 (112648737): RAC-gamma serine/threonine-protein kinase isoform X1 [K04456; EC 2.7.11.1]
- AKT2 (112645463): RAC-beta serine/threonine-protein kinase isoform X1 [K04456; EC 2.7.11.1]
- PTEN (112656209): phosphatidylinositol 3,4,5-trisphosphate 3-phosphatase and dual-specificity protein phosphatase PTEN isoform X3 [K01110; EC 3.1.3.16, 3.1.3.48, 3.1.3.67]
- HRAS (112663536): GTPase HRas isoform X1 [K02833]
- KRAS (112665533): GTPase KRas isoform X1 [K07827]
- NRAS (112664166): GTPase NRas [K07828]
- MRAS (112660985): ras-related protein M-Ras isoform X1 [K07831]
- RRAS (112645140): ras-related protein R-Ras [K07829]
- RRAS2 (112667665): ras-related protein R-Ras2 isoform X1 [K07830]
- RAF1 (112661394): RAF proto-oncogene serine/threonine-protein kinase isoform X1 [K04366; EC 2.7.11.1]
- MAP2K1 (112675721): dual specificity mitogen-activated protein kinase kinase 1 [K04368; EC 2.7.12.2]
- MAP2K2 (112666294): dual specificity mitogen-activated protein kinase kinase 2 isoform X1 [K04369; EC 2.7.12.2]
- MAPK3 (112640050): mitogen-activated protein kinase 3 isoform X1 [K04371; EC 2.7.11.24]
- MAPK1 (112677029): mitogen-activated protein kinase 1 [K04371; EC 2.7.11.24]
- 112669083: mitogen-activated protein kinase 3-like [K04371; EC 2.7.11.24]
- HIF1A (112656912): hypoxia-inducible factor 1-alpha [K08268]
- DDIT4 (112651535): DNA damage-inducible transcript 4 protein [K08270]
- TSC2 (112640546): tuberin isoform X1 [K07207]
- TSC1 (112677368): hamartin isoform X1 [K07206]
- BNIP3 (112672521): BCL2/adenovirus E1B 19 kDa protein-interacting protein 3 isoform X2 [K15464]
- RHEB (112663472): GTP-binding protein Rheb isoform X1 [K07208]
- RPTOR (112672911): regulatory-associated protein of mTOR isoform X1 [K07204]
- DEPTOR (112662048): DEP domain-containing mTOR-interacting protein [K20402]
- MTOR (112678102): serine/threonine-protein kinase mTOR [K07203; EC 2.7.11.1]
- AKT1S1 (112645125): proline-rich AKT1 substrate 1 isoform X1 [K16184]
- MLST8 (112640538): target of rapamycin complex subunit LST8 [K08266]
- RPS6KB1 (112655510): ribosomal protein S6 kinase beta-1 isoform X1 [K04688; EC 2.7.11.1]
- RPS6KB2 (112659290): ribosomal protein S6 kinase beta-2 isoform X1 [K04688; EC 2.7.11.1]
- IGBP1 (112671800): immunoglobulin-binding protein 1 isoform X1 [K17606]
- PPP2CA (112649885): serine/threonine-protein phosphatase 2A catalytic subunit alpha isoform [K04382; EC 3.1.3.16]
- PPP2CB (112643039): serine/threonine-protein phosphatase 2A catalytic subunit beta isoform [K04382; EC 3.1.3.16]
- ULK1 (112676397): serine/threonine-protein kinase ULK1 isoform X1 [K21357; EC 2.7.11.1]
- ULK2 (112647287): serine/threonine-protein kinase ULK2 isoform X2 [K08269; EC 2.7.11.1]
- ATG13 (112663299): autophagy-related protein 13 isoform X1 [K08331]
- ATG101 (112667239): autophagy-related protein 101 [K19730]
- RB1CC1 (112678441): RB1-inducible coiled-coil protein 1 isoform X1 [K17589]
- ATG2B (112657714): autophagy-related protein 2 homolog B isoform X1 [K17906]
- ATG2A (112659323): LOW QUALITY PROTEIN: autophagy-related protein 2 homolog A [K17906]
- WIPI2 (112646361): WD repeat domain phosphoinositide-interacting protein 2 isoform X2 [K17908]
- WIPI1 (112653018): WD repeat domain phosphoinositide-interacting protein 1 [K17908]
- WDR45B (112672982): WD repeat domain phosphoinositide-interacting protein 3 isoform X3 [K22991]
- WDR45 (112673121): WD repeat domain phosphoinositide-interacting protein 4 isoform X1 [K22991]
- ATG9A (112656368): autophagy-related protein 9A isoform X1 [K17907]
- ATG9B (112663904): autophagy-related protein 9B isoform X1 [K17907]
- SUPT20H (112669383): transcription factor SPT20 homolog isoform X1 [K21245]
- 112654567: transcription factor SPT20 homolog [K21245]
- 112655275: transcription factor SPT20 homolog [K21245]
- 112655282: transcription factor SPT20 homolog [K21245]
- SMCR8 (112647262): guanine nucleotide exchange protein SMCR8 isoform X1 [K23611]
- WDR41 (112653307): WD repeat-containing protein 41 isoform X3 [K23610]
- C9orf72 (112649836): guanine nucleotide exchange factor C9orf72 homolog [K23609]
- RAB8A (112666675): ras-related protein Rab-8A [K07901]
- RAB39B (112668331): ras-related protein Rab-39B [K07925]
- SQSTM1 (112659685): sequestosome-1 isoform X1 [K14381]
- TBK1 (112677914): serine/threonine-protein kinase TBK1 isoform X2 [K05410; EC 2.7.11.10]
- TANK (112674687): TRAF family member-associated NF-kappa-B activator isoform X1 [K12650]
- RAB1A (112673681): ras-related protein Rab-1A [K07874]
- RRAGA (112649751): ras-related GTP-binding protein A [K16185]
- RRAGB (112673049): ras-related GTP-binding protein B isoform X1 [K16185]
- RRAGD (112658386): ras-related GTP-binding protein D [K16186]
- RRAGC (112642344): ras-related GTP-binding protein C isoform X1 [K16186]
- STK11 (112666174): serine/threonine-protein kinase STK11 isoform X1 [K07298; EC 2.7.11.1]
- PRKAA2 (112647094): 5'-AMP-activated protein kinase catalytic subunit alpha-2 isoform X1 [K07198; EC 2.7.11.31]
- PRKAA1 (112652680): 5'-AMP-activated protein kinase catalytic subunit alpha-1 isoform X1 [K07198; EC 2.7.11.31]
- PRKACA (112666620): cAMP-dependent protein kinase catalytic subunit alpha isoform X1 [K04345; EC 2.7.11.11]
- PRKACB (112640987): cAMP-dependent protein kinase catalytic subunit beta isoform X1 [K04345; EC 2.7.11.11]
- PRKCD (112665911): protein kinase C delta type isoform X3 [K06068; EC 2.7.11.13]
- MAPK10 (112645941): mitogen-activated protein kinase 10 isoform X1 [K04440; EC 2.7.11.24]
- MAPK9 (112659577): mitogen-activated protein kinase 9 isoform X1 [K04440; EC 2.7.11.24]
- MAPK8 (112671968): mitogen-activated protein kinase 8 isoform X3 [K04440; EC 2.7.11.24]
- BCL2 (112644027): apoptosis regulator Bcl-2 isoform X2 [K02161]
- BCL2L1 (112673768): bcl-2-like protein 1 [K04570]
- BAD (112659359): bcl2-associated agonist of cell death [K02158]
- BECN1 (112655399): beclin-1 isoform X1 [K08334]
- BECN2 (112648727): beclin-2 isoform X1 [K08334]
- NRBF2 (112651329): nuclear receptor-binding factor 2 isoform X1 [K21246]
- PIK3R4 (112661148): phosphoinositide 3-kinase regulatory subunit 4 isoform X1 [K08333; EC 2.7.11.1]
- PIK3C3 (112647820): phosphatidylinositol 3-kinase catalytic subunit type 3 isoform X1 [K00914; EC 2.7.1.137]
- ATG14 (112657096): beclin 1-associated autophagy-related key regulator [K17889]
- AMBRA1 (112663298): LOW QUALITY PROTEIN: activating molecule in BECN1-regulated autophagy protein 1 [K17985]
- TRAF6 (112663495): TNF receptor-associated factor 6 [K03175; EC 2.3.2.27]
- TP53INP2 (112673843): tumor protein p53-inducible nuclear protein 2 isoform X1 [K21247]
- VMP1 (112655513): vacuole membrane protein 1 isoform X4 [K21248]
- STX17 (112650293): syntaxin-17 isoform X1 [K08491]
- UVRAG (112642158): UV radiation resistance-associated gene protein isoform X1 [K21249]
- SH3GLB1 (112640939): endophilin-B1 isoform X1 [K11248]
- RUBCN (112676732): run domain Beclin-1-interacting and cysteine-rich domain-containing protein isoform X1 [K19330]
- CAMKK2 (112676516): calcium/calmodulin-dependent protein kinase kinase 2 isoform X1 [K07359; EC 2.7.11.17]
- MAP3K7 (112658720): mitogen-activated protein kinase kinase kinase 7 isoform X1 [K04427; EC 2.7.11.25]
- ERN1 (112652886): serine/threonine-protein kinase/endoribonuclease IRE1 isoform X1 [K08852; EC 2.7.11.1, 3.1.26.-]
- ITPR1 (112662581): inositol 1,4,5-trisphosphate receptor type 1 isoform X1 [K04958]
- DAPK1 (112644611): death-associated protein kinase 1 [K08803; EC 2.7.11.1]
- DAPK2 (112675787): death-associated protein kinase 2 isoform X2 [K08803; EC 2.7.11.1]
- DAPK3 (112666289): death-associated protein kinase 3 [K08803; EC 2.7.11.1]
- HMGB1 (112669459): high mobility group protein B1 [K10802]
- 112649329: high mobility group protein B1-like [K10802]
- 112655637: high mobility group protein B1-like [K10802]
- PRAP1 (112672546): proline-rich acidic protein 1 isoform X1 [K21250]
- EIF2AK3 (112664364): eukaryotic translation initiation factor 2-alpha kinase 3 [K08860; EC 2.7.11.1]
- EIF2AK4 (112676135): eIF-2-alpha kinase GCN2 isoform X1 [K16196; EC 2.7.11.1]
- EIF2S1 (112658058): eukaryotic translation initiation factor 2 subunit 1 [K03237]
- MTMR4 (112655483): myotubularin-related protein 4 isoform X1 [K18082; EC 3.1.3.48, 3.1.3.64, 3.1.3.95]
- MTMR3 (112676795): myotubularin-related protein 3 isoform X1 [K18082; EC 3.1.3.48, 3.1.3.64, 3.1.3.95]
- MTMR14 (112662145): myotubularin-related protein 14 isoform X1 [K18086; EC 3.1.3.64, 3.1.3.95]
- ZFYVE1 (112657698): zinc finger FYVE domain-containing protein 1 isoform X1 [K17603]
- ATG12 (112659624): ubiquitin-like protein ATG12 isoform X1 [K08336]
- ATG5 (112658362): autophagy protein 5 isoform X1 [K08339]
- ATG16L1 (112669920): autophagy-related protein 16-1 isoform X1 [K17890]
- ATG16L2 (112667455): protein Atg16l2 isoform X1 [K20868]
- ATG7 (112661595): ubiquitin-like modifier-activating enzyme ATG7 isoform X2 [K08337]
- ATG10 (112653928): ubiquitin-like-conjugating enzyme ATG10 isoform X2 [K17888]
- ATG3 (112678467): ubiquitin-like-conjugating enzyme ATG3 [K08343]
- CFLAR (112656294): CASP8 and FADD-like apoptosis regulator isoform X1 [K04724]
- RAB33B (112669298): ras-related protein Rab-33B [K07920]
- PRKCQ (112658853): protein kinase C theta type isoform X1 [K18052; EC 2.7.11.13]
- GABARAPL2 (112646664): gamma-aminobutyric acid receptor-associated protein-like 2 [K08341]
- GABARAP (112647498): gamma-aminobutyric acid receptor-associated protein isoform X2 [K08341]
- GABARAPL1 (112665380): gamma-aminobutyric acid receptor-associated protein-like 1 [K08341]
- MAP1LC3B (112646796): microtubule-associated proteins 1A/1B light chain 3B isoform X2 [K10435]
- MAP1LC3C (112648728): microtubule-associated proteins 1A/1B light chain 3C [K10435]
- MAP1LC3A (112673844): microtubule-associated proteins 1A/1B light chain 3A [K10435]
- ATG4C (112647148): cysteine protease ATG4C isoform X1 [K08342; EC 3.4.22.-]
- ATG4B (112670041): cysteine protease ATG4B isoform X1 [K08342; EC 3.4.22.-]
- ATG4D (112666505): cysteine protease ATG4D isoform X1 [K08342; EC 3.4.22.-]
- ATG4A (112649268): cysteine protease ATG4A [K08342; EC 3.4.22.-]
- NBR1 (112655361): next to BRCA1 gene 1 protein [K17987]
- OPTN (112658884): optineurin isoform X1 [K19946]
- CALCOCO2 (112655079): calcium-binding and coiled-coil domain-containing protein 2 isoform X1 [K21348]
- TAX1BP1 (112670836): tax1-binding protein 1 isoform X1 [K21347]
- WDFY3 (112646035): WD repeat and FYVE domain-containing protein 3 isoform X1 [K22262]
- UBA52 (112666759): ubiquitin-60S ribosomal protein L40 isoform X2 [K02927]
- 112652755: ubiquitin-60S ribosomal protein L40-like [K02927]
- RPS27A (112672414): ubiquitin-40S ribosomal protein S27a isoform X1 [K02977]
- 112670842: ubiquitin-40S ribosomal protein S27a-like [K02977]
- 112649234: ubiquitin-40S ribosomal protein S27a-like [K02977]
- UBB (112647300): polyubiquitin-B [K08770]
- UBC (112676440): polyubiquitin-C isoform X1 [K08770]
- SNAP29 (112677014): synaptosomal-associated protein 29 isoform X1 [K08509]
- VAMP8 (112664318): vesicle-associated membrane protein 8 isoform X1 [K08512]
- 125754196: synaptobrevin-like [K08512]
- YKT6 (112650728): synaptobrevin homolog YKT6 isoform X1 [K08516]
- STX7 (112644131): syntaxin-7 isoform X2 [K08488]
- EPG5 (112647796): ectopic P granules protein 5 homolog [K23883]
- PLEKHM1 (112670287): LOW QUALITY PROTEIN: pleckstrin homology domain-containing family M member 1 [K23282]
- VPS11 (112671214): vacuolar protein sorting-associated protein 11 homolog [K20179]
- VPS16 (112673682): vacuolar protein sorting-associated protein 16 homolog isoform X1 [K20180]
- VPS18 (112676101): vacuolar protein sorting-associated protein 18 homolog isoform X1 [K20181]
- VPS33A (112676494): vacuolar protein sorting-associated protein 33A isoform X1 [K20182]
- VPS39 (112676066): vam6/Vps39-like protein isoform X1 [K20183]
- VPS41 (112661272): vacuolar protein sorting-associated protein 41 homolog isoform X1 [K20184]
- BIRC6 (112664554): baculoviral IAP repeat-containing protein 6 isoform X6 [K10586; EC 2.3.2.23]
- GORASP2 (112668081): Golgi reassembly-stacking protein 2 [K26797]
- GORASP1 (112668744): Golgi reassembly-stacking protein 1 isoform X1 [K26797]
- RAB7A (112660644): ras-related protein Rab-7a [K07897; EC 3.6.5.2]
- RAB7B (112643201): ras-related protein Rab-7b isoform X1 [K07898]
- LAMP1 (112656142): lysosome-associated membrane glycoprotein 1 isoform X1 [K06528]
- LAMP2 (112649154): lysosome-associated membrane glycoprotein 2 isoform X1 [K06528]
- CTSD (112643570): cathepsin D [K01379; EC 3.4.23.5]
- 112643829: procathepsin L-like [K01365; EC 3.4.22.15]
- CTSV (112644575): cathepsin L2 [K01365; EC 3.4.22.15]
- 112673255: procathepsin L [K01365; EC 3.4.22.15]
- CTSB (112669644): cathepsin B isoform X1 [K01363; EC 3.4.22.1]

Compounds on the reference map, across all species
GDP; GTP; Phosphatidylethanolamine; 1-Phosphatidyl-D-myo-inositol; 1-Phosphatidyl-1D-myo-inositol 3-phosphate; Phosphatidylinositol-3,4,5-trisphosphate

Related pathways
- MAPK signaling pathway; Protein processing in endoplasmic reticulum; Lysosome; mTOR signaling pathway; AMPK signaling pathway; Insulin signaling pathway
